Steroid degradation in Bifidobacterium bifidum (strain PRL2010)
Subsystem of Path2Models BMID000000141047, a genome-scale metabolic model of Bifidobacterium bifidum (strain PRL2010). It holds 6 reactions.
The model assigns no subsystems; reactions are grouped by the KEGG pathway of their KEGG reaction, so a group may be only a fragment of its pathway. Arrows are two-way because the pipeline did not curate directions.

reaction | equation | compartment | EC | gene rule | PMID
MNXR61251_i: 4,5:9,10-diseco-3-hydroxy-5,9,17-trioxoandrosta-1(10),2-diene-4-oate hydrolase ( (2Z,4Z)-2-hydroxyhexa-2,4-dienoate-forming) | H2O + 3-Hydroxy-5,9,17-trioxo-4,5:9,10-disecoandrosta-1(10),2-dien-4-oate <=> H(+) + 2-Hydroxy-cis-hex-2,4-dienoate + 9,17-dioxo-1,2,3,4,10,19-hexanorandrostan-5-oate | intracellular | 3.7.1.17 | - | -
MNXR56775_i: 3,4-Dihydroxy-9,10-secoandrosta-1,3,5(10)-triene-9,17-dione:oxygen 4,5-oxidoreductase (decyclizing) | H(+) + 3-Hydroxy-5,9,17-trioxo-4,5:9,10-disecoandrosta-1(10),2-dien-4-oate <=> 3,4-dihydroxy-9,10-secoandrosta-1,3,5(10)-triene-9,17-dione + dioxygen | intracellular | 1.13.11.25 | - | -
MNXR61233_i: 3-hydroxy-9,10-secoandrosta-1,3,5(10)-triene-9,17-dione,FMNH2:oxygen oxidoreductase | H(+) + H2O + 3,4-dihydroxy-9,10-secoandrosta-1,3,5(10)-triene-9,17-dione + flavin mononucleotide <=> FMNH2 + dioxygen + 3-hydroxy-9,10-secoandrosta-1,3,5(10)-triene-9,17-dione | intracellular | 1.14.14.12 | - | -
MNXR19078_i: R09885 | 3-hydroxy-9,10-secoandrosta-1,3,5(10)-triene-9,17-dione <=> 9alpha-hydroxyandrosta-1,4-diene-3,17-dione | intracellular | - | - | -
MNXR19062_i: androsta-1,4-diene-3,17-dione,NADH:oxygen oxidoreductase (9alpha-hydroxylating) | H2O + 9alpha-hydroxyandrosta-1,4-diene-3,17-dione + NAD(+) <=> H(+) + NADH(2-) + androsta-1,4-diene-3,17-dione + dioxygen | intracellular | 1.14.13.142 | - | -
MNXR58216_i: androstenedione:acceptor Delta1-oxidoreductase | androstenedione + an oxidized electron acceptor <=> AH2 + androsta-1,4-diene-3,17-dione | intracellular | 1.3.99.4 | - | -